EcanceriGB1 (maureencarey/paradigm): Glycolysis / Gluconeogenesis
Organism: an organism or community that the file does not name
4 reactions and 3 genes.
The model file names no subsystems; reactions are grouped by the subsystem or pathway that their identifiers have in BiGG, VMH, KEGG or MetaCyc, so a group may be only a fragment of its pathway.

reaction | equation | compartment | EC | gene rule | PMID
Glyceraldehyde-3-phosphate dehydrogenase | Glyceraldehyde 3-phosphate + Nicotinamide adenine dinucleotide + Phosphate → 3-Phospho-D-glyceroyl phosphate + H+ + Nicotinamide adenine dinucleotide - reduced | cytosol | 1.2.1.12, 1.2.1.59 | ECANGB1_38-t39_1-p1 | -
Glucose-1-phosphate adenylyltransferase | ATP + D-Glucose 1-phosphate + H+ → ADPglucose + Diphosphate | cytosol | 2.7.7.27 | ECANGB1_1659-t39_1-p1 | -
Glucose-6-phosphate isomerase | D-Glucose 6-phosphate → D-Fructose 6-phosphate | cytosol | 5.3.1.9 | ECANGB1_2475-t39_1-p1 | -
Glucose-1-phosphatase | D-Glucose 1-phosphate + H2O → D-Glucose + Phosphate | cytosol | 3.1.3.10 | - | -

Genes: ECANGB1_38-t39_1-p1, ECANGB1_1659-t39_1-p1, ECANGB1_2475-t39_1-p1